One subsystem of 2702.474 (emmamglass/bacterialvaginosis_interactions), a genome-scale metabolic model of Gardnerella vaginalis: 62 reactions.
The model file names no subsystems; reactions are grouped by the subsystem or pathway that their identifiers have in BiGG, VMH, KEGG or MetaCyc, so a group may be only a fragment of its pathway.

1. Dicarboxylate/tricarboxylate carrier (oaa:cit)
   Oxaloacetate [extracellular] + Citrate [extracellular] ⇌ Citrate [cytosol] + Oxaloacetate [cytosol]

2. citrate transport in via Co complex
   H+ [extracellular] + Citrate [extracellular] + Co2+ [extracellular] ⇌ H+ [cytosol] + Citrate [cytosol] + Co2+ [cytosol]

3. Co(III) Reductase: S. oneidensis
   methymenaquinol 7 [extracellular] + 2 Co3+ [extracellular] ⇌ 2 H+ [cytosol] + 2 Co2+ [cytosol] + methylmenaquinone 7 [cytosol]

4. Tetrathionate Reductase
   methymenaquinol 7 [extracellular] + Tetrathionate [extracellular] ⇌ methylmenaquinone 7 [cytosol] + 2 H2S2O3 [cytosol]

5. Trithionate Reductase
   Trithionate [extracellular] + Ubiquinol-8 [extracellular] ⇌ Ubiquinone-8 [cytosol] + Sulfite [cytosol] + H2S2O3 [cytosol]

6. Fe (III) Reductase (methylmenaquinone 7: 2H per 2 e-)
   2 fe3 [extracellular] + methymenaquinol 7 [extracellular] ⇌ 2 Fe2+ [cytosol] + 2 H+ [cytosol] + methylmenaquinone 7 [cytosol]

7. Sulfite Reductase (methylmenaquinone)
   Sulfite [extracellular] + 3 methymenaquinol 7 [extracellular] ⇌ 3 H2O [cytosol] + H2S [cytosol] + 3 methylmenaquinone 7 [cytosol]

8. LalaDgluMdapDala (pentapeptide) transport via diffusion (extracellular to periplasm)
   L-alanine-D-glutamate-meso-2,6-diaminoheptanedioate-D-alanine [extracellular] ⇌ L-alanine-D-glutamate-meso-2,6-diaminoheptanedioate-D-alanine [cytosol]

9. calcium transport in/out via proton antiporter, EC 2.A.19.-.-
   Ca2+ [extracellular] + H+ [extracellular] ⇌ Ca2+ [cytosol] + H+ [cytosol]

10. Chloride/Proton Antiport
   2 Cl- [extracellular] + H+ [extracellular] ⇌ H+ [cytosol] + 2 Cl- [cytosol]

11. Light_rxn_1
   2 NADPH [cytosol] + O2 [cytosol] + 14 H+ [cytosol] → 2 H2O [extracellular] + 2 NADP [cytosol] + 12 H+ [extracellular]

12. 5-Methyltetrahydrofolate transport via diffusion
   5-Methyltetrahydrofolate [extracellular] ⇌ 5-Methyltetrahydrofolate [cytosol]

13. sphinganine 1-phosphate endoplasmic reticular transport
   Sphinganine 1-phosphate [extracellular] ⇌ Sphinganine 1-phosphate [cytosol]

14. 3Mop Reversible Trasport
   3MOP [extracellular] ⇌ 3MOP [cytosol]

15. Transport of dethiobiotin, mitochondrial
   Dethiobiotin [extracellular] ⇌ Dethiobiotin [cytosol]

16. D-alanyl-D-alanine (DalaDala) transport via diffusion (extracellular to periplasm)
   Ala-Ala [extracellular] ⇌ Ala-Ala [cytosol]

17. fatty acid peroxisomal transport
   tetracosanoate [extracellular] ⇌ tetracosanoate [cytosol]

18. Dipeptide transport (ala-leu)
   L-ala-L-leu [extracellular] ⇌ L-ala-L-leu [cytosol]

19. catechol transport via diffusion (extracellular to periplasm)
   Catechol [extracellular] ⇌ Catechol [cytosol]

20. Trans-Rxnavi-26524.Ce.Brachyexp.Cpd0-1133_Cpd0-1133
   Celloheptaose [extracellular] + H+ [extracellular] ⇌ Celloheptaose [cytosol] + H+ [cytosol]

21. Dipeptide transport (ala-his)
   L-ala-L-his [extracellular] ⇌ L-ala-L-his [cytosol]

22. manganese transport in via proton symport, EC 2.A.55.-.-
   Mn2+ [extracellular] + H+ [extracellular] ⇌ Mn2+ [cytosol] + H+ [cytosol]

23. Quinolinate reversible mitochondrial transport
   Quinolinate [extracellular] ⇌ Quinolinate [cytosol]

24. all-trans-Octaprenyl diphosphate
   Farnesylfarnesylgeraniol [extracellular] ⇌ Farnesylfarnesylgeraniol [cytosol]

25. Fructoselysine transport via proton symport (periplasm)
   fructoselysine [extracellular] + H+ [extracellular] ⇌ H+ [cytosol] + fructoselysine [cytosol]

26. TRANS-RXN0-480.cp
   Selenocysteine [extracellular] ⇌ Selenocysteine [cytosol]

27. L-Prolinylglycine transport via diffusion (extracellular to periplasm)
   L-Prolinylglycine [extracellular] ⇌ L-Prolinylglycine [cytosol]

28. Dipeptide transport (ala-gln)
   L-ala-L-gln [extracellular] ⇌ L-ala-L-gln [cytosol]

29. TRANS-RXN0-479.cp
   Selenite [extracellular] + H2O [extracellular] + ATP [cytosol] ⇌ ADP [cytosol] + Phosphate [cytosol] + H+ [cytosol] + Selenite [cytosol]

30. electrogenic potassium:proton antiport
   2 H+ [extracellular] + K+ [extracellular] ⇌ K+ [cytosol] + 2 H+ [cytosol]

31. magnesium (Mg+2) transport in/out via proton antiport (periplasm)
   2 H+ [extracellular] + Mg [extracellular] ⇌ 2 H+ [cytosol] + Mg [cytosol]

32. fatty acid peroxisomal transport via ABC system
   Tetradecenoyl-CoA [extracellular] + H2O [extracellular] + ATP [cytosol] ⇌ ADP [cytosol] + Phosphate [cytosol] + H+ [cytosol] + Tetradecenoyl-CoA [cytosol]

33. -
   Malonyl-CoA [extracellular] ⇌ Malonyl-CoA [cytosol]

34. Intracellular_FADH2_transport
   FADH2 [extracellular] ⇌ FADH2 [cytosol]

35. Mitochondrial thiamine pyrophosphate carrier 1
   TPP [extracellular] ⇌ TPP [cytosol]

36. rxn11316
   3-Methyl-2-oxobutanoate [extracellular] ⇌ 3-Methyl-2-oxobutanoate [cytosol]

37. cytochrome-c reductase (ubiquinol8: 4 protons translocated), EC 1.10.2.2
   2 Cytochrome c3+ [extracellular] + 2 H+ [extracellular] + Ubiquinol-8 [extracellular] ⇌ 2 Cytochrome c2+ [cytosol] + 4 H+ [cytosol] + Ubiquinone-8 [cytosol]

38. L-Aspartate Oxidase
   H2O [extracellular] + Sulfite [extracellular] + 2 Cytochrome c3+ [extracellular] ⇌ Sulfate [cytosol] + 3 H+ [cytosol] + 2 Cytochrome c2+ [cytosol]

39. dAMP transport via diffusion (extracellular to periplasm)
   dAMP [extracellular] ⇌ dAMP [cytosol]

40. UDP-N-acetyl-D-glucosamine transport via diffusion (extracellular to periplasm)
   UDP-N-acetylglucosamine [extracellular] ⇌ UDP-N-acetylglucosamine [cytosol]

41. farnesyl diphosphate transport (mitochondrial)
   Farnesyldiphosphate [extracellular] ⇌ Farnesyldiphosphate [cytosol]

42. Dipeptide transport (met-ala)
   L-met-L-ala [extracellular] ⇌ L-met-L-ala [cytosol]

43. squalene endoplamic reticular transport
   Supraene [extracellular] ⇌ Supraene [cytosol]

44. Cotransport of L-histidine and H+
   2 H+ [extracellular] + 2 L-Histidine [extracellular] ⇌ 2 H+ [cytosol] + 2 L-Histidine [cytosol]

45. Cotransport of L-glycine and H+
   2 Glycine [extracellular] + 2 H+ [extracellular] ⇌ 2 Glycine [cytosol] + 2 H+ [cytosol]

46. Nitrogen exchange, diffusion
   N2 [extracellular] ⇌ N2 [cytosol]

47. Trans-Rxnbwi-115637.Ce.Maizeexp.Asn_Asn
   H+ [extracellular] + L-Asparagine [extracellular] ⇌ H+ [cytosol] + L-Asparagine [cytosol]

48. Cotransport of L-alanine and H+
   2 L-Alanine [extracellular] + 2 H+ [extracellular] ⇌ 2 L-Alanine [cytosol] + 2 H+ [cytosol]

49. Cotransport of L-cysteine and H+
   2 H+ [extracellular] + 2 L-Cysteine [extracellular] ⇌ 2 H+ [cytosol] + 2 L-Cysteine [cytosol]

50. Cotransport of L-phenylalanine and H+
   2 L-Phenylalanine [extracellular] + 2 H+ [extracellular] ⇌ 2 L-Phenylalanine [cytosol] + 2 H+ [cytosol]

51. L-Valine Transport In Via Sodium Symport
   L-Valine [extracellular] + Na+ [extracellular] ⇌ L-Valine [cytosol] + Na+ [cytosol]

52. L-lysine transport via diffusion (extracellular to periplasm)
   L-Lysine [extracellular] ⇌ L-Lysine [cytosol]

53. L-threonine transport via diffusion (extracellular to periplasm)
   L-Threonine [extracellular] ⇌ L-Threonine [cytosol]

54. -
   L-Glutamate [extracellular] + L-Proline [extracellular] ⇌ L-Glutamate [cytosol] + L-Proline [cytosol]

55. Cotransport of L-methionine and H+
   2 L-Methionine [extracellular] + 2 H+ [extracellular] ⇌ 2 L-Methionine [cytosol] + 2 H+ [cytosol]

56. Cotransport of L-leucine and H+
   2 H+ [extracellular] + 2 L-Leucine [extracellular] ⇌ 2 H+ [cytosol] + 2 L-Leucine [cytosol]

57. Aspartate:Na+ symporter
   L-Aspartate [extracellular] + Na+ [extracellular] ⇌ L-Aspartate [cytosol] + Na+ [cytosol]

58. L-isoleucine transport via diffusion (extracellular to periplasm)
   L-Isoleucine [extracellular] ⇌ L-Isoleucine [cytosol]

59. Cotransport of L-serine and H+
   2 L-Serine [extracellular] + 2 H+ [extracellular] ⇌ 2 L-Serine [cytosol] + 2 H+ [cytosol]

60. sodium independent glutamine/arginine exchange
   L-Arginine [extracellular] + L-Glutamine [extracellular] ⇌ L-Arginine [cytosol] + L-Glutamine [cytosol]

61. tryptophan uptake
   L-Tryptophan [extracellular] ⇌ L-Tryptophan [cytosol]

62. L-tyrosine transport via diffusion (extracellular to periplasm)
   L-Tyrosine [extracellular] ⇌ L-Tyrosine [cytosol]

Subsystem: Transport